PHAs Metabolism in Adlercreutzia equolifaciens DSM 19450
Subsystem of EMBL GEMs Adlercreutzia equolifaciens DSM 19450, a genome-scale metabolic model of Adlercreutzia equolifaciens DSM 19450. It holds 6 reactions and 1 gene.
The model file names no subsystems; reactions are grouped by the subsystem or pathway that their identifiers have in BiGG, VMH, KEGG or MetaCyc, so a group may be only a fragment of its pathway.

reaction | equation | compartment | EC | gene rule | PMID
3HAACOAT120: 3 Hydroxyacyl ACPCoA Transacylase | (R)-3-Hydroxydodecanoyl-[acyl-carrier protein] + CoA <=> Acyl carrier protein + (R)-3-Hydroxydodecanoyl-CoA | cytosol | - | - | -
3HAACOAT140: 3 Hydroxyacyl ACPCoA Transacylase | (R)-3-Hydroxytetradecanoyl-[acyl-carrier protein] + CoA <=> Acyl carrier protein + (R)-3-hydroxytetradecanoyl-coa | cytosol | - | - | -
3HAACOAT80: 3 Hydroxyacyl ACPCoA Transacylase | (R)-3-Hydroxyoctanoyl-[acyl-carrier protein] + CoA <=> Acyl carrier protein + (R)-Hydroxyoctanoyl-CoA | cytosol | - | - | -
RHACOAR80: 3R  3 Hydroxyacyl CoANADP oxidoreductase | 3-Oxooctanoyl-CoA + H+ + NADPH <=> NADP+ + (R)-Hydroxyoctanoyl-CoA | cytosol | 1.1.1.36 | ddr [WP_022741751_1] | -
RHACOAR140: 3R  3 Hydroxyacyl CoANADP oxidoreductase | 3-Oxotetradecanoyl-CoA + H+ + NADPH <=> NADP+ + (R)-3-hydroxytetradecanoyl-coa | cytosol | 1.1.1.36 | ddr [WP_022741751_1] | -
RHACOAR120: R  Hydroxyacyl CoANADP oxidoreductase | 3-Oxododecanoyl-CoA + H+ + NADPH <=> NADP+ + (R)-3-Hydroxydodecanoyl-CoA | cytosol | - | ddr [WP_022741751_1] | -